Others in Salmonella enterica subsp enterica serovar Montevideo str SARB31
Subsystem of AGORA2 Salmonella enterica subsp enterica serovar Montevideo str SARB31, a genome-scale metabolic model of Salmonella enterica subsp enterica serovar Montevideo str SARB31, version 2.01. It holds 7 reactions and 10 genes.

reaction | equation | compartment | EC | gene rule | PMID
CRNCDH: Carnityl-CoA dehydratse | L-Carnitinyl-CoA <-> crotonobetainyl-CoA + H2O | cytosol | 4.2.1.149 | SEEM031_RS39420 or WP_000004378.1 | -
DHBS: 2,3-dihydroxybenzoate adenylate synthase | 2,3-Dihydroxybenzoate + ATP + H+ -> (2,3-Dihydroxybenzoyl)adenylate + Diphosphate | cytosol | 2.7.7.58 | SEEM031_RS40635 | -
PARGIH: Protein arginine iminohydrolase | L-Arginyl-Protein + H2O + H+ <-> Ammonium + Protein L-citrulline | cytosol | - | SEEM031_RS43590 | -
PRODTHLOX: NADPH protein-disulfide oxidoreductase | NADP+ + Protein dithiol <-> H+ + NADPH + Protein disulfide | cytosol | - | SEEM031_RS32305 | -
TCBO: Tricarballylate oxidase | Ubiquinone-8 + Tricarballylate -> cis-Aconitate + Ubiquinol-8 | cytosol | - | SEEM031_RS41215 and SEEM031_RS41210 | -
TPRDPCOAS: triphosphoribosyl-dephospho-CoA synthase | ATP + Dephospho-CoA + H+ <-> Adenine + 2-(5-triphosphoribosyl)-3-dephospho-CoA | cytosol | - | SEEM031_RS33115 or WP_000706208.1 | -
TRDOXOX: Peptide-methionine thioredoxin-disulfide S-oxidoreductase | H2O + Peptide-L-methionine + Oxidized thioredoxin <-> Peptide-L-methionine (R)-S-oxide + Reduced thioredoxin | cytosol | - | SEEM031_RS35685 | -